Nitrogen metabolism in Streptomyces albus J1074
Subsystem of Path2Models BMID000000142451, a genome-scale metabolic model of Streptomyces albus J1074. It holds 11 reactions and 17 genes.
The model assigns no subsystems; reactions are grouped by the KEGG pathway of their KEGG reaction, so a group may be only a fragment of its pathway. Arrows are two-way because the pipeline did not curate directions.

- H(+) + L-glutamine zwitterion + ADP + phosphate <=> NH4(+) + ATP + L-glutamate in the intracellular. L-Glutamate:ammonia ligase (ADP-forming) (EC 6.3.1.2), encoded by XNR_4631 or XNR_4658 or XNR_4684 or XNR_5219 or XNR_3855.
- H(+) + 2-oxoglutarate + L-glutamine zwitterion + NADPH <=> NADP(+) + 2 L-glutamate in the intracellular. L-Glutamate:NADP+ oxidoreductase (transaminating) (EC 1.4.1.13), encoded by XNR_4853 or XNR_4854 or XNR_1879 or XNR_3256.
- H(+) + NADH(2-) + 2-oxoglutarate + L-glutamine zwitterion <=> NAD(+) + 2 L-glutamate in the intracellular. L-glutamate:NAD+ oxidoreductase (transaminating) (EC 1.4.1.14), encoded by XNR_4853 or XNR_4854 or XNR_1879 or XNR_3256.
- H2O + NAD(+) + L-glutamate <=> H(+) + NADH(2-) + NH4(+) + 2-oxoglutarate in the intracellular. L-glutamate:NAD+ oxidoreductase (deaminating) (EC 1.4.1.2, 1.4.1.3, 1.4.1.4), encoded by XNR_1879 or XNR_3256 or XNR_4853 or XNR_4854.
- H2O + NADP(+) + L-glutamate <=> H(+) + NH4(+) + 2-oxoglutarate + NADPH in the intracellular. L-Glutamate:NADP+ oxidoreductase (deaminating) (EC 1.4.1.13, 1.4.1.2, 1.4.1.3, 1.4.1.4), encoded by XNR_3256 or XNR_1879 or XNR_4853 or XNR_4854.
- H(+) + NADH(2-) + nitrate <=> nitrite + H2O + NAD(+) in the intracellular. nitrite:NAD+ oxidoreductase (EC 1.17.3.2, 1.7.1.1, 1.7.1.2), encoded by XNR_0412 or XNR_0413 or XNR_0414 or XNR_0415.
- nitrite + H2O + an oxidized electron acceptor <=> nitrate + AH2 in the intracellular. nitrite:acceptor oxidoreductase (EC 1.7.99.4), encoded by XNR_0412 or XNR_0413 or XNR_0414 or XNR_0415.
- nitrite + 2 oxidized ferredoxin + H2O <=> 2 reduced ferredoxin + nitrate in the intracellular. nitrite:ferredoxin oxidoreductase (EC 1.7.7.2), encoded by XNR_0412 or XNR_0413 or XNR_0414 or XNR_0415.
- H(+) + nitrate + NADPH <=> nitrite + H2O + NADP(+) in the intracellular. nitrite:NADP+ oxidoreductase (EC 1.7.1.1, 1.7.1.2, 1.7.1.3), encoded by XNR_0412 or XNR_0413 or XNR_0414 or XNR_0415.
- H(+) + nitrite + H2O + flavin mononucleotide + acetaldehyde <=> FMNH2 + nitroethane + dioxygen in the intracellular. ethylnitronate:oxygen 2-oxidoreductase (nitrite-forming) (EC 1.13.12.16), encoded by XNR_4384.
- H(+) + bicarbonate <=> CO(2) + H2O in the intracellular. carbonate hydro-lyase (carbon-dioxide-forming) (EC 1.6.5.4, 4.2.1.1), encoded by XNR_2509 or XNR_2719 or XNR_4786.

Genes: XNR_4853, XNR_4854, XNR_1879, XNR_3256, XNR_4631, XNR_4658, XNR_4684, XNR_5219, XNR_3855, XNR_0412, XNR_0413, XNR_0414, XNR_0415, XNR_4384, XNR_2509, XNR_2719, XNR_4786